Lipopolysaccharide biosynthesis in Comamonas kerstersii
Subsystem of 225992.5 (emmamglass/ProbioticsAndWomensHealth), a genome-scale metabolic model of Comamonas kerstersii. It holds 16 reactions and 19 genes.
The model file names no subsystems; reactions are grouped by the subsystem or pathway that their identifiers have in BiGG, VMH, KEGG or MetaCyc, so a group may be only a fragment of its pathway.
Identifiers like cke:B5M06_00985 are KEGG genes, often of other species, which seem to stand in for this genome's matching genes.

1. Udp-2,3-Diacylglucosamine Pyrophosphatase, EC 3.6.1.54
   UDP-2,3-bis(3-hydroxytetradecanoyl)glucosamine + H2O → UMP + Lipid X + 2 H+  (cytosol)
   Genes: cke:B5M06_00985

2. Udp-2,3-Bis(3-Hydroxytetradecanoyl)Glucosamine:2,3-Bis-(3-Hydroxytetradecanoyl)-Alpha-D-Glucosaminyl-1-Phosphate 2,3-Bis(3-Hydroxytetradecanoyl)-Glucosaminyltransferase, EC 2.4.1.182
   UDP-2,3-bis(3-hydroxytetradecanoyl)glucosamine + Lipid X ⇌ Lipid A disaccharide + UDP  (cytosol)
   Genes: cke:B5M06_11295 or bacc:BRDCF_p905

3. Lipid-A 4'-Kinase, EC 2.7.1.130
   ATP + Lipid A disaccharide ⇌ Lipid IV(A) + ADP + H+  (cytosol)
   Genes: vei:Veis_4893 or cke:B5M06_12335 or paeu:BN889_03330

4. Cmp-3-Deoxy-D-Manno-Oct-2-Ulosonate:Lipid Iva 3-Deoxy-D-Manno-Oct-2-Ulosonate Transferase, EC 2.4.99.12
   CMP-KDO + Lipid IV(A) ⇌ KDO-lipid IV(A) + CMP + H+  (cytosol)
   Genes: cke:B5M06_12495

5. Cmp-3-Deoxy-D-Manno-Oct-2-Ulosonate:(Kdo)-Lipid Iva 3-Deoxy-D-Manno-Oct-2-Ulosonate Transferase, EC 2.4.99.13
   KDO-lipid IV(A) + CMP-KDO ⇌ kdo2-lipid iva + CMP + H+  (cytosol)
   Genes: cke:B5M06_12495

6. LAUROYLACYLTRAN-RXN, EC 2.3.1.-, 2.3.1.241
   kdo2-lipid iva + Dodecanoyl-ACP ⇌ Lauroyl-KDO2-lipid IV(A) + ACP  (cytosol)
   Genes: cke:B5M06_03680 or cke:B5M06_03675

7. (3R)-3-Hydroxymyristoyl-[Acyl-Carrier Protein]:Udp-3-O-[(3R)-3-Hydroxymyristoyl]-Alpha-D-Glucosamine N-Acetyltransferase, EC 2.3.1.191
   UDP-2,3-bis(3-hydroxytetradecanoyl)glucosamine + ACP ⇌ UDP-3-O-(beta-hydroxymyristoyl)-D-glucosamine + HMA  (cytosol)
   Genes: cke:B5M06_11280

8. LpxC deacetylase, EC 3.5.1.108
   UDP-3-O-(beta-hydroxymyristoyl)-N-acetylglucosamine + H2O ⇌ Acetate + UDP-3-O-(beta-hydroxymyristoyl)-D-glucosamine  (cytosol)
   Genes: bhd:BHYOB78_09730 or cke:B5M06_02330

9. (R)-3-Hydroxytetradecanoly-[Acyl-Carrier-Protein]:Udp-N-Acetyl-Glucosamine 3-O-(3-Hydroxytetradecanoyl)Transferase, EC 2.3.1.129
   UDP-N-acetylglucosamine + H+ + HMA ⇌ UDP-3-O-(beta-hydroxymyristoyl)-N-acetylglucosamine + ACP  (cytosol)
   Genes: cke:B5M06_11290

10. sedoheptulose 7-phosphate isomerase, EC 5.3.1.28
   Sedoheptulose7-phosphate ⇌ D-Glycero-D-manno-heptose7-phosphate  (cytosol)
   Genes: cke:B5M06_07145

11. D-glycero-alpha-D-manno-heptose 7-phosphate aldose-ketose-isomerase, EC 5.3.1.28
   Sedoheptulose7-phosphate ⇌ (5R)-5-[(1R)-1-hydroxy-2-(phosphonatooxy)ethyl]-alpha-D-lyxopyranose  (cytosol)
   Genes: cke:B5M06_07145

12. D-Glycero-Alpha-D-Manno-Heptose 1,7-Bisphosphate 7-Phosphohydrolase, EC 3.1.3.83
   (5R)-5-[(1R)-1-hydroxy-2-(phosphonatooxy)ethyl]-1-O-phosphonato-alpha-D-lyxopyranose + H2O ⇌ 1-O-phosphonato-D-glycero-alpha-D-manno-heptopyranose + Phosphate  (cytosol)
   Genes: cke:B5M06_03370

13. D-Glycero-Beta-D-Manno-Heptose 1,7-Bisphosphate 7-Phosphohydrolase, EC 3.1.3.82
   D-Glycero-D-manno-heptose1-7-bisphosphate + H2O ⇌ D-Glycero-D-manno-heptose1-phosphate + Phosphate  (cytosol)
   Genes: cke:B5M06_03370

14. 2-Dehydro-3-deoxy-D-octonate-8-phosphate, EC 2.5.1.55, 4.1.2.16
   H2O + Phosphoenolpyruvate + D-Arabinose5-phosphate → Phosphate + 3-Deoxy-D-manno-octulosonate8-phosphate  (cytosol)
   Genes: cke:B5M06_10220

15. 3-Deoxy-Manno-Octulosonate-8-Phosphatase, EC 3.1.3.45
   3-Deoxy-D-manno-octulosonate8-phosphate + H2O → KDO + Phosphate  (cytosol)
   Genes: cke:B5M06_06190

16. CTP:3-deoxy-D-manno-octulosonate cytidylyltransferase, EC 2.7.7.38
   CTP + KDO → CMP-KDO + PPi + H+  (cytosol)
   Genes: lyj:FKV23_08795 or cke:B5M06_12325

Genes: cke:B5M06_06190, cke:B5M06_00985, lyj:FKV23_08795, cke:B5M06_12325, cke:B5M06_11280, cke:B5M06_11295, bacc:BRDCF_p905, bhd:BHYOB78_09730, cke:B5M06_02330, vei:Veis_4893, cke:B5M06_12335, paeu:BN889_03330, cke:B5M06_11290, cke:B5M06_03680, cke:B5M06_03675, cke:B5M06_12495, cke:B5M06_07145, cke:B5M06_03370, cke:B5M06_10220